Prokaryote_Universal (emmamglass/reconstructor): diadinoxanthin and fucoxanthin biosynthesis
Organism: an organism or community that the file does not name
3 reactions.
The model file names no subsystems; reactions are grouped by the subsystem or pathway that their identifiers have in BiGG, VMH, KEGG or MetaCyc, so a group may be only a fragment of its pathway.

reaction | equation | compartment | EC | gene rule | PMID
rxn41324_c | Acetyl-CoA + 8-oxo-trans-neoxanthin <=> CoA + (3'S,5'R,6'R)-3'-acetoxy-5,6-epoxy-3,5'-dihydroxy-6',7'-didehydro-5,6,7,8,5',6'-hexahydro-beta,beta-caroten-8-one | cytosol | - | - | -
rxn44470_c | trans-neoxanthin <=> H2O + Diadinoxanthin | cytosol | - | - | -
rxn45288_c | NAD + 8-oxo-trans-neoxanthin <=> NADH + H+ + amarouciaxanthin A | cytosol | - | - | -